AGORA2 Escherichia coli 101 1, a genome-scale metabolic model of Escherichia coli 101 1: subsystems with one or two reactions

1. (3S)-3-Hydroxyacyl-CoA:NAD+ oxidoreductase
   (Hydroxymethylphenyl)succinyl-CoA + NAD+ ⇌ Benzoylsuccinyl-CoA + H+ + NADH  (cytosol)
   Genes: EC1011_RS04100 or EC1011_RS16165
2. 4-Carboxymethyl-4-methylbut-2-en-1,4-olide methylmutase
   4-Methylmuconolactone ⇌ 3-Methylmuconolactone  (cytosol)
   Genes: WP_001295318.1
Subsystem: Toluene degradation

1. 3-Hydroxypropionyl-CoA hydro-lyase
   3-hydroxypropanoyl-CoA(4-) ⇌ H2O + acryloyl-CoA(4-)  (cytosol)
   Genes: (EC1011_RS04100 or EC1011_RS16165) or (EC1011_RS18660 or WP_001069467.1)
Subsystem: Carbon fixation pathways in prokaryotes

1. 2-Aminobut-2-enoate aminohydrolase (spontaneous)
   2-Aminobut-2-enoate + H2O ⇌ 2-Oxobutanoate + Ammonium  (cytosol)
   Genes: EC1011_RS21440
Subsystem: Glycine, serine and threonine metabolism

1. Acyl-CoA:1-O-alk-1-enyl-glycero-3-phosphocholine 2-O-acyltransferase
   Acyl coenzyme A + 1-Alkenylglycerophosphocholine ⇌ Choline plasmalogen + CoA + H+  (cytosol)
   Genes: WP_001213837.1
Subsystem: Ether lipid metabolism

1. biuret amidohydrolase
   Biuret + H2O ⇌ Allophanate + Ammonium  (cytosol)
   Genes: WP_000114984.1 or EC1011_RS23670 or EC1011_RS22745 or WP_000115002.1
2. Biuret amidohydrolase
   Biuret + H2O + H+ ⇌ CO2 + Ammonium + Urea  (cytosol)
   Genes: WP_000114984.1 or EC1011_RS23670 or EC1011_RS22745 or WP_000115002.1
Subsystem: Atrazine degradation

1. Benzamide diffusion extracellular to periplasm
   Benzamide [extracellular space] ⇌ Benzamide [periplasm]
Subsystem: Transport, extracellular

1. (3S)-citryl-CoA oxaloacetate-lyase (acetyl-CoA-forming)
   (3S)-Citryl-CoA ⇌ Acetyl-CoA + H+ + Oxaloacetate  (cytosol)
   Genes: WP_000322126.1 or EC1011_RS25300
Subsystem: C5-branched dibasic acid metabolism

1. Cytochrome c peroxidase, EC 1.11.1.5
   2 Ferrocytochrome C + Hydrogen peroxide + 2 H+ → 2 Ferricytochrome c + 2 H2O  (cytosol)
   Genes: WP_000784827.1
2. Inorganic Diphosphatase, EC 3.6.1.1
   H2O + Diphosphate → H+ + 2 phosphate  (cytosol)
   Genes: (EC1011_RS12020 or WP_000055072.1) or WP_000917138.1
Subsystem: Oxidative phosphorylation

1. isochorismatase, EC 3.3.2.1
   H2O + Isochorismate → 2,3-Dihydro-2,3-dihydroxybenzoate + Pyruvate  (cytosol)
   Genes: EC1011_RS09580 or (EC1011_RS16275 or WP_001007155.1 or WP_000891621.1 or WP_001351729.1)
2. 2,3-dihydro-2,3-dihydroxybenzoate dehydrogenase, EC 1.3.1.28
   2,3-Dihydro-2,3-dihydroxybenzoate + NAD+ ⇌ 2,3-Dihydroxybenzoate + H+ + NADH  (cytosol)
   Genes: EC1011_RS09575
Subsystem: Biosynthesis of siderophore group nonribosomal peptides

1. CDP-4-dehydro-3,6-dideoxy-D-glucose:NAD+ 3-oxydoreductase
   CDP-4-dehydro-3-6-dideoxy-D-glucose + H2O + NAD+ ⇌ CDP-4-dehydro-6-deoxy-D-glucose + H+ + NADH  (cytosol)
   Genes: WP_000643325.1 or WP_000667061.1
2. CDP-4-dehydro-3,6-dideoxy-D-glucose:NADP+ 3-oxydoreductase
   CDP-4-dehydro-3-6-dideoxy-D-glucose + H2O + NADP+ ⇌ CDP-4-dehydro-6-deoxy-D-glucose + H+ + NADPH  (cytosol)
   Genes: WP_000667061.1 or WP_000643325.1
Subsystem: Polyketide sugar unit biosynthesis

1. 2,3-Dimethylmalate pyruvate-lyase
   2,3-Dimethylmalate ⇌ Propionate + Pyruvate  (cytosol)
   Genes: WP_000639996.1
Subsystem: Nicotine degradation

1. (Gibberellin-9),2-oxoglutarate:oxygen oxidoreductase (3beta-hydroxylating)
   2-Oxoglutarate + Gibberellin A9 + O2 ⇌ CO2 + Gibberellin A4 + Succinate  (cytosol)
   Genes: WP_000004024.1
2. (Gibberellin-20),2-oxoglutarate:oxygen oxidoreductase (3beta-hydroxylating)
   2-Oxoglutarate + Gibberellin 20 + O2 → CO2 + Gibberellin 1 + Succinate  (cytosol)
   Genes: WP_000004024.1
Subsystem: Diterpenoid biosynthesis

1. B-galactosidase (Lactulose)
   H2O + Lactulose → D-Fructose + D-Galactose  (cytosol)
   Genes: 358709.5.2937_12.peg or 358709.5.4567_12.peg
Subsystem: Heparan sulfate degradation

1. glutamyl-tRNA reductase, EC 1.2.1.70
   L-Glutamyl-tRNA(Glu) + H+ + NADPH → L-Glutamate 1-semialdehyde + NADP+ + tRNA (Glu)  (cytosol)
   Genes: EC1011_RS07505 or WP_001295619.1
2. Glutamyl-tRNA synthetase, EC 6.1.1.17
   ATP + L-glutamate + tRNA (Glu) → AMP + L-Glutamyl-tRNA(Glu) + Diphosphate  (cytosol)
   Genes: EC1011_RS24375
Subsystem: tRNA Charging

1. Beta-Galactosidase, EC 3.2.1.23
   gibberellin A1(1-) + H2O → GA2 + D-Galactose  (cytosol)
   Genes: EC1011_RS14470
Subsystem: Glycosphingolipid metabolism

1. Glutathione Peroxidase, EC 1.11.1.9
   5(S)-HPETE(1-) + 2 Reduced glutathione → 5(S)-HETE + Oxidized glutathione + H2O  (cytosol)
   Genes: EC1011_RS15750 or WP_001154168.1
Subsystem: Arachidonic acid metabolism

1. Propanoyl Coenzyme A C-Acyltransferase cytosolic
   3a,7a-Dihydroxy-5b-24-oxocholestanoyl-CoA + CoA → chenodeoxycholoyl coenzyme a + Propanoyl-CoA  (cytosol)
   Genes: WP_001320653.1 or EC1011_RS14460
2. Alcohol Dehydrogenase Bile Acid Biosynthesis
   NAD+ + 5beta-cholestane-3alpha,7alpha,26-triol ⇌ H+ + NADH + 3alpha,7alpha-dihydroxy-5beta-cholestan-26-al  (cytosol)
   Genes: EC1011_RS04715 or WP_000135343.1 or WP_001301151.1 or WP_001058802.1 or EC1011_RS07665 or WP_000645220.1 or EC1011_RS11835 or EC1011_RS00975 or EC1011_RS14380
Subsystem: Bile acid synthesis

1. 3-Sulfoalanine Carboxy-Lyase, EC 4.1.1.15, 4.1.1.29
   L-cysteate(1-) + H+ → CO2 + Taurine  (cytosol)
   Genes: WP_001295380.1 or WP_000978651.1
2. L-arginine:taurine amidinotransferase
   L-arginine + Taurine ⇌ Ornithine + Taurocyamine  (cytosol)
   Genes: EC1011_RS19895 or EC1011_RS14575 or EC1011_RS15255 or WP_000130189.1 or EC1011_RS11100
Subsystem: Taurine and hypotaurine metabolism

1. [Protein]-L-serine epimerase
   Protein serine ⇌ [Protein]-D-serine  (cytosol)
   Genes: WP_000201820.1 or EC1011_RS14475
2. ATP:protein-L-histidine N(pi)-phosphotransferase
   ATP + Protein histidine → ADP + H+ + Protein N-pros-phosphohistidine  (cytosol)
   Genes: WP_000095707.1 or EC1011_RS11770 or EC1011_RS17175 or EC1011_RS03640 or WP_021549059.1
Subsystem: Histone phosphorylation

1. cis-2-Methyl-5-isopropylhexa-2,5-dienal dehydrogenase
   cis-2-Methyl-5-isopropylhexa-2,5-dienal + H2O + NAD+ ⇌ cis-2-Methyl-5-isopropylhexa-2,5-dienoic acid + 2 H+ + NADH  (cytosol)
   Genes: WP_000799969.1 or EC1011_RS01840
2. trans-2-Methyl-5-isopropylhexa-2,5-dienal dehydrogenase
   H2O + NAD+ + trans-2-Methyl-5-isopropylhexa-2,5-dienal ⇌ 2 H+ + NADH + trans-2-Methyl-5-isopropylhexa-2,5-dienoic acid  (cytosol)
   Genes: WP_000799969.1 or EC1011_RS01840
Subsystem: Limonene and pinene degradation

1. Spore photoproduct lyase (EC 4.1.99.-)
   2-Methylnaphthalene + Fumarate → Naphthyl-2-methyl-succinic acid  (cytosol)
   Genes: WP_001076997.1
2. Acetyl-CoA:acetoacetyl-CoA transferase, alpha subunit (EC 2.8.3.8), EC 2.8.3.-
   Naphthyl-2-methyl-succinic acid + Succinyl-CoA ⇌ Naphthyl-2-methyl-succinyl-CoA + Succinate  (cytosol)
   Genes: (EC1011_RS03270 or EC1011_RS15660) and (EC1011_RS15660 or EC1011_RS03265)
Subsystem: Naphthalene degradation

1. Ornithine racemase
   Ornithine ⇌ D-ornithinium(1+)  (cytosol)
   Genes: EC1011_RS16165 or EC1011_RS04100
Subsystem: D-Arginine and D-ornithine metabolism

1. (Z)-phenylacetaldehyde-oxime hydro-lyase
   (Z)-Phenylacetaldehyde oxime ⇌ Benzyl cyanide + H2O  (cytosol)
   Genes: EC1011_RS07400 or EC1011_RS08780
Subsystem: Cyanoamino acid metabolism

1. (R)-Pantetheine Amidohydrolase, EC 3.5.1.92
   H2O + pantetheine → cysteaminium + (R)-Pantothenate  (cytosol)
   Genes: EC1011_RS15925 or WP_000368506.1
2. ATP:Pantothenate 4-Phosphotransferase, EC 2.7.1.33
   N-[(R)-pantothenoyl]-L-cysteinate + ATP ⇌ N-((R)-4-Phosphopantothenoyl)-L-cysteine + ADP + H+  (cytosol)
   Genes: EC1011_RS24855
Subsystem: CoA catabolism

1. RE1944, EC 2.3.1.65
   ATP + Lipoate ⇌ lipoyl-AMP(1-) + Diphosphate  (cytosol)
   Genes: EC1011_RS19770 or EC1011_RS19765
Subsystem: Lipoate metabolism

1. Sedoheptulose 1,7-bisphosphate 1-phosphohydrolase
   H2O + Sedoheptulose 1,7-bisphosphate → phosphate + Sedoheptulose 7-phosphate  (cytosol)
   Genes: EC1011_RS02245
Subsystem: Carbon fixation in photosynthetic organisms

1. S-Adenosyl-L-methionine:unsaturated-phospholipid methyltransferase
   S-Adenosyl-L-methionine + Phospholipid olefinic fatty acid ⇌ S-Adenosyl-L-homocysteine + H+ + Phospholipid methylene fatty acid  (cytosol)
   Genes: EC1011_RS16220
Subsystem: Isoquinoline alkaloid biosynthesis